MetaCyc:thiazole component of thiamine diphosphate biosynthesis III in an organism or community that the file does not name
Subsystem of Model Exported from COBRA Toolbox (emilpaulitz/PCM), a genome-scale metabolic model of an organism or community that the file does not name. It holds 4 reactions and 1 gene.

- Glycine + H+, proton + [Protein]-L-cysteine + Nicotinamide adenine dinucleotide + 1.22095 prot_Q38814 -> 3 H2O, water + Nicotinamide + ADP-5-ethyl-4-methylthiazole-2-carboxylate + [Protein]-dehydroalanine in the chloroplast. NAD+:glycine ADP-D-ribosyltransferase (dehydroalanine-producing) (EC 2.4.2.60), encoded by At5g54770. KEGG R10685; MetaNetX MNXR139808.
- H2O, water + ADP-5-ethyl-4-methylthiazole-2-carboxylate + 1.21148 prot_Q38814 -> Adenosine 5-monophosphate + 2 H+, proton + 2-(2-Carboxy-4-methylthiazol-5-yl)ethyl phosphate in the chloroplast. R10711, encoded by At5g54770. KEGG R10711; MetaNetX MNXR139812.
- Adenosine 5-monophosphate + 2 H+, proton + 2-(2-Carboxy-4-methylthiazol-5-yl)ethyl phosphate + 0.730471 prot_Q38814 -> H2O, water + ADP-5-ethyl-4-methylthiazole-2-carboxylate in the chloroplast. (reversible), encoded by At5g54770. KEGG R10711; MetaNetX MNXR139812.
- H+, proton + [Protein]-dehydroalanine + Hydrosulfide + 0.447825 prot_standard -> [Protein]-L-cysteine in the chloroplast. unknown reaction; added to make thiamine phostphate biosynthesis possible, no gene assigned.